Fructose and mannose metabolism in Pediococcus pentosaceus ATCC 25745
Subsystem of KBase model GCF_000014505.1, a genome-scale metabolic model of Pediococcus pentosaceus ATCC 25745. It holds 3 reactions and 3 genes.
The model file names no subsystems; reactions are grouped by the subsystem or pathway that their identifiers have in BiGG, VMH, KEGG or MetaCyc, so a group may be only a fragment of its pathway.

1. ATP:D-fructose-1-phosphate 6-phosphotransferase, EC 2.7.1.56
   ATP + D-fructose-1-phosphate <=> ADP + H+ + D-fructose-1,6-bisphosphate  (cytosol)
   Genes: pfkB [PEPE_RS05630] and pfkB [PEPE_RS00690]
   KEGG R02071

2. D-Fructose 1-phosphate D-glyceraldehyde-3-phosphate-lyase, EC 4.1.2.13
   D-fructose-1-phosphate <=> Glycerone-phosphate + D-Glyceraldehyde  (cytosol)
   Genes: fba [PEPE_RS06555]
   KEGG R02568

3. D-Mannose 6-phosphate 1,6-phosphomutase, EC 5.4.2.8
   D-mannose-6-phosphate <=> D-Mannose1-phosphate  (cytosol)
   Genes: PEPE_RS02200
   KEGG R01818